Carbon fixation in photosynthetic organisms in an organism or community that the file does not name
Subsystem of metannogen (qiqiguana/candor), a genome-scale metabolic model of an organism or community that the file does not name. It holds 3 reactions.
The model file names no subsystems; reactions are grouped by the subsystem or pathway that their identifiers have in BiGG, VMH, KEGG or MetaCyc, so a group may be only a fragment of its pathway.

reaction | equation | compartment | EC | gene rule | PMID
D Fructose 6 phosphate:D glyceraldehyde 3 phosphate glycolaldehyde transferase | D Fructose 6 phosphate + D Glyceraldehyde 3 phosphate ⇌ D Xylulose 5 phosphate + D Erythrose 4 phosphate | cytosol | - | - | -
Sedoheptulose 1,7 bisphosphate D glyceraldehyde 3 phosphate lyase | Sedoheptulose 1,7 bisphosphate ⇌ Glycerone_phosphate + D Erythrose 4 phosphate | cytosol | - | - | -
D Fructose 6 phosphate:D glyceraldehyde 3 phosphate glycolaldehyde transferase | D Fructose 6 phosphate + D Glyceraldehyde 3 phosphate ⇌ D Xylulose 5 phosphate + D Erythrose 4 phosphate | microsome | - | - | -